iMM904 (silicolife/yeastchassis): Quinone Biosynthesis
Organism: Saccharomyces cerevisiae S288C
17 reactions and 9 genes.

reaction | equation | compartment | EC | gene rule | PMID
3 4 hydroxyphenyl lactate formation | 3 4 Hydroxyphenyl pyruvate + H + Nicotinamide adenine dinucleotide reduced => 3 4 Hydroxyphenyl lactate + Nicotinamide adenine dinucleotide | mitochondria | 1.1.1.222, 1.1.1.237 | - | -
4 hydroxycinnamate formation | 3 4 Hydroxyphenyl lactate => trans 4 Hydroxycinnamate + H2O | mitochondria | 4.2.1.- | - | -
p coumaroyl CoA formation | trans 4 Hydroxycinnamate + ATP + Coenzyme A => AMP + p coumaroyl CoA + Diphosphate | mitochondria | 6.2.1.12 | - | -
4 hydroxybenzoyl CoA formation | Coenzyme A + p coumaroyl CoA + H2O + Nicotinamide adenine dinucleotide => 4 hydroxybenoyl CoA + Acetyl CoA + H + Nicotinamide adenine dinucleotide reduced | mitochondria | - | - | -
4 hydroxybenzoate formation | 4 hydroxybenoyl CoA + H2O => 4 Hydroxybenzoate + Coenzyme A + H | mitochondria | 3.1.2.23 | - | -
Hydroxybenzoate octaprenyltransferase mitochondrial | 4 Hydroxybenzoate + all trans Hexaprenyl diphosphate => 3 Hexaprenyl 4 hydroxybenzoate + Diphosphate | mitochondria | 2.5.1.39 | COQ2 [YNR041C] | -
S adenosyl L methionine3 hexaprenyl 4 5 dihydroxylate O methyltransferase mitochondrial | 3 Hexaprenyl 4 5 dihydroxybenzoate + S Adenosyl L methionine => 3 Hexaprenyl 4 hydroxy 5 methoxybenzoate + S Adenosyl L homocysteine + H | mitochondria | 2.1.1.114 | COQ3 [YOL096C] and COQ4 [YDR204W] and COQ5 [YML110C] and COQ6 [YGR255C] and CAT5 [YOR125C] and COQ8 [YGL119W] and COQ9 [YLR201C] | -
3 Hexaprenyl 4 hydroxy 5 methoxybenzoate decarboxylase mitochondrial | 3 Hexaprenyl 4 hydroxy 5 methoxybenzoate => 2 Hexaprenyl 6 methoxyphenol + CO2 | mitochondria | 4.1.1 | - | -
2 Hexaprenyl 6 methoxyphenol monooxygenase mitochondrial | 2 Hexaprenyl 6 methoxyphenol + O2 => 2 Hexaprenyl 6 methoxy 1 4 benzoquinone + H2O | mitochondria | - | COQ3 [YOL096C] and COQ4 [YDR204W] and COQ5 [YML110C] and COQ6 [YGR255C] and CAT5 [YOR125C] and COQ8 [YGL119W] and COQ9 [YLR201C] | -
2 hexaprenyl 6 methoxy 1 4 benzoquinone methyltransferase mitochondrial | 2 Hexaprenyl 6 methoxy 1 4 benzoquinone + S Adenosyl L methionine => 2 hexaprenyl 3 methyl 6 methoxy 1 4 benzoquinone + S Adenosyl L homocysteine + H | mitochondria | - | COQ3 [YOL096C] and COQ4 [YDR204W] and COQ5 [YML110C] and COQ6 [YGR255C] and CAT5 [YOR125C] and COQ8 [YGL119W] and COQ9 [YLR201C] | -
2 hexaprenyl 3 methyl 6 methoxy 1 4 benzoquinone monooxygenase mitochondrial | 2 hexaprenyl 3 methyl 6 methoxy 1 4 benzoquinone + 0.5 O2 => 2 hexaprenyl 3 methyl 5 hydroxy 6 methoxy 1 4 benzoquinone | mitochondria | - | COQ3 [YOL096C] and COQ4 [YDR204W] and COQ5 [YML110C] and COQ6 [YGR255C] and CAT5 [YOR125C] and COQ8 [YGL119W] and COQ9 [YLR201C] | -
2 hexaprenyl 3 methyl 5 hydroxy 6 methoxy 1 4 benzoquinone methyltransferase mitochondrial | 2 hexaprenyl 3 methyl 5 hydroxy 6 methoxy 1 4 benzoquinone + S Adenosyl L methionine => S Adenosyl L homocysteine + H + Ubiquinone 6 | mitochondria | - | COQ3 [YOL096C] and COQ4 [YDR204W] and COQ5 [YML110C] and COQ6 [YGR255C] and CAT5 [YOR125C] and COQ8 [YGL119W] and COQ9 [YLR201C] | -
3 Hexaprenyl 4 5 dihydroxybenzoate hydroxylase mitochondrial | 3 Hexaprenyl 4 hydroxybenzoate + 0.5 O2 => 3 Hexaprenyl 4 5 dihydroxybenzoate | cytosol | - | - | -
Chorismate pyruvate lyase | chorismate => 4 Hydroxybenzoate + Pyruvate | cytosol | 4.1.3.40 | - | -
geranylgeranyltranstransferase | Geranylgeranyl diphosphate + Isopentenyl diphosphate => all trans Pentaprenyl diphosphate + Diphosphate | cytosol | 2.5.1.81 | - | -
trans pentaprenyltranstransferase mitochondrial | Isopentenyl diphosphate + all trans Pentaprenyl diphosphate => all trans Hexaprenyl diphosphate + Diphosphate | mitochondria | 2.5.1.33 | COQ1 [YBR003W] | -
Quinolinate Synthase Eukaryotic | 2 Amino 3 carboxymuconate semialdehyde => H + H2O + Quinolinate | cytosol | - | - | -

Genes: COQ3, COQ4, COQ5, COQ6, CAT5, COQ8, COQ9, COQ2, COQ1